AGORA2 Peptoniphilus lacrimalis DSM 7455: Tyrosine metabolism
Organism: Peptoniphilus lacrimalis DSM 7455
3 reactions and 6 genes.
Reactions are grouped by the subsystem they have in other AGORA2 strains.

1. 2-iminoacetate synthase (2IMZS)
   S-Adenosyl-L-methionine + NADPH + L-tyrosine <=> 5-Deoxyadenosine + H+ + Iminoglycine + L-methionine + NADP+ + p-Cresol  (cytoplasm)
   Genes: 1122949.3.398.peg

2. Hydrogen Peroxide Synthesis (NADPH Dependent) (H2O2syn), EC 1.6.3.1
   H+ + NADPH + O2 => Hydrogen peroxide + NADP+  (cytoplasm)
   Genes: g.29655.CDS.292
   Rhea 11263; KEGG R07172; MetaNetX MNXR100492

3. Tyrosine Transaminase (TYRTA), EC 2.6.1.1, 2.6.1.5, 2.6.1.57, 2.6.1.9
   2-Oxoglutarate + L-tyrosine <=> 3-(4-hydroxyphenyl)pyruvate + L-glutamate  (cytoplasm)
   Genes: 1122949.3.154_21.peg or 1122949.3.1601_21.peg or 1122949.3.236_21.peg or 1122949.3.880_21.peg
   KEGG R00734; MetaNetX MNXR105000

Genes: 1122949.3.398.peg, g.29655.CDS.292, 1122949.3.154_21.peg, 1122949.3.1601_21.peg, 1122949.3.236_21.peg, 1122949.3.880_21.peg